Nucleotide metabolism - Buttiauxella sp. 3AFRM03
KEGG pathway buf01232
Organism: Buttiauxella sp. 3AFRM03 (Prokaryotes > Bacteria > Enterobacteria > Buttiauxella)
The steps and any description are KEGG's general ones. This genome's genes are matched to them by orthology.
Class: Pathway map

[Deoxyribonucleotide biosynthesis, ADP/GDP/CDP/UDP => dATP/dGTP/dCTP/dUTP (module M00053, complete in this genome)]
1. ADP => dADP. dADP + Thioredoxin disulfide + H2O <=> Thioredoxin + ADP (R02017, EC 1.17.4.1). Catalysed by ribonucleoside-diphosphate reductase alpha chain: D8682_08850, nrdE (D8682_20635); ribonucleoside-diphosphate reductase beta chain: D8682_08855, nrdF (D8682_20630).
2. dADP <=> dATP. ATP + dADP <=> ADP + dATP (R01137, EC 2.7.4.6). Catalysed by nucleoside-diphosphate kinase: D8682_21565.
3. New starting compound: GDP => dGDP. dGDP + Thioredoxin disulfide + H2O <=> GDP + Thioredoxin (R02019, EC 1.17.4.1). Catalysed by ribonucleoside-diphosphate reductase alpha chain: D8682_08850, nrdE; ribonucleoside-diphosphate reductase beta chain: D8682_08855, nrdF.
4. dGDP <=> dGTP. ATP + dGDP <=> ADP + dGTP (R01857, EC 2.7.4.6). Catalysed by nucleoside-diphosphate kinase: D8682_21565.
5. New starting compound: CDP => dCDP. dCDP + Thioredoxin disulfide + H2O <=> Thioredoxin + CDP (R02024, EC 1.17.4.1). Catalysed by ribonucleoside-diphosphate reductase alpha chain: D8682_08850, nrdE; ribonucleoside-diphosphate reductase beta chain: D8682_08855, nrdF.
6. dCDP <=> dCTP. ATP + dCDP <=> ADP + dCTP (R02326, EC 2.7.4.6). Catalysed by nucleoside-diphosphate kinase: D8682_21565.
7. New starting compound: UDP <=> dUDP. dUDP + Thioredoxin disulfide + H2O <=> Thioredoxin + UDP (R02018, EC 1.17.4.1). Catalysed by ribonucleoside-diphosphate reductase alpha chain: D8682_08850, nrdE; ribonucleoside-diphosphate reductase beta chain: D8682_08855, nrdF.
8. dUDP <=> dUTP. ATP + dUDP <=> ADP + dUTP (R02331, EC 2.7.4.6). Catalysed by nucleoside-diphosphate kinase: D8682_21565.

[Pyrimidine deoxyribonucleotide biosynthesis, UDP => dTTP (module M00938, complete in this genome)]
1. UDP <=> dUDP. Reaction R02018 (D8682_08850, nrdE, D8682_08855, nrdF), as in step 7 of module M00053.
2. dUDP <=> dUTP. Reaction R02331 (D8682_21565), as in step 8 of module M00053.
3. dUTP => dUMP. dUTP + H2O <=> dUMP + Diphosphate (R02100, EC 3.6.1.23). Catalysed by dUTP diphosphatase: D8682_15240.
4. dUMP => dTMP. dUMP + 5,10-Methylenetetrahydrofolate <=> Dihydrofolate + dTMP (R02101, EC 2.1.1.45). Catalysed by thymidylate synthase: D8682_20070.
5. dTMP => dTDP. ATP + dTMP <=> ADP + dTDP (R02094, EC 2.7.4.9). Catalysed by dTMP kinase: D8682_06530.
6. dTDP <=> dTTP. ATP + dTDP <=> ADP + dTTP (R02093, EC 2.7.4.6). Catalysed by nucleoside-diphosphate kinase: D8682_21565.

[Guanine ribonucleotide biosynthesis, IMP => GDP,GTP (module M00050, complete in this genome)]
1. IMP => Xanthosine 5'-phosphate. IMP + NAD+ + H2O <=> Xanthosine 5'-phosphate + NADH + H+ (R01130, EC 1.1.1.205). Catalysed by IMP dehydrogenase: guaB (D8682_21620).
2. Xanthosine 5'-phosphate => GMP. ATP + Xanthosine 5'-phosphate + Ammonia <=> AMP + Diphosphate + GMP (R01230, EC 6.3.5.2). Catalysed by GMP synthase (glutamine-hydrolysing): D8682_02555, D8682_21625. Alternatively: ATP + Xanthosine 5'-phosphate + L-Glutamine + H2O <=> AMP + Diphosphate + GMP + L-Glutamate (R01231, EC 6.3.5.2). Catalysed by GMP synthase (glutamine-hydrolysing): D8682_02555, D8682_21625.
3. GMP <=> GDP. ATP + GMP <=> ADP + GDP (R00332, EC 2.7.4.8). Catalysed by guanylate kinase: D8682_15275.
4. GDP <=> GTP. ATP + GDP <=> ADP + GTP (R00330, EC 2.7.4.6). Catalysed by nucleoside-diphosphate kinase: D8682_21565.

[Pyrimidine ribonucleotide biosynthesis, UMP => UDP/UTP,CDP/CTP (module M00052, complete in this genome)]
1. UMP <=> UDP. ATP + UMP <=> ADP + UDP (R00158, EC 2.7.4.22). Catalysed by uridylate kinase: D8682_11115.
2. UDP <=> UTP. ATP + UDP <=> ADP + UTP (R00156, EC 2.7.4.6). Catalysed by nucleoside-diphosphate kinase: D8682_21565.
3. UTP => CTP. ATP + UTP + Ammonia <=> ADP + Orthophosphate + CTP (R00571, EC 6.3.4.2). Catalysed by CTP synthase: pyrG (D8682_20285). Alternatively: ATP + UTP + L-Glutamine + H2O <=> ADP + Orthophosphate + CTP + L-Glutamate (R00573, EC 6.3.4.2). Catalysed by CTP synthase: pyrG.
4. CTP <=> CDP. ATP + CDP <=> ADP + CTP (R00570, EC 2.7.4.6). Catalysed by nucleoside-diphosphate kinase: D8682_21565.

[Adenine ribonucleotide degradation, AMP => Urate (module M00958, complete in this genome)]
1. AMP => IMP. Reaction R00181. No gene is listed for this step.
2. IMP => Inosine. IMP + H2O <=> Inosine + Orthophosphate (R01126, EC 3.1.3.5, 3.1.3.-). Catalysed by 5'-nucleotidase: D8682_09050; 5'/3'-nucleotidase: surE (D8682_20415); 5'-nucleotidase / UDP-sugar diphosphatase: D8682_10045; GMP/IMP 5'-nucleotidase: D8682_17035.
3. From the substrate of step 1: AMP => Adenosine. AMP + H2O <=> Adenosine + Orthophosphate (R00183, EC 3.1.3.5). Catalysed by 5'-nucleotidase: D8682_09050; 5'/3'-nucleotidase: surE; 5'-nucleotidase / UDP-sugar diphosphatase: D8682_10045.
4. Adenosine => Inosine. Adenosine + H2O <=> Inosine + Ammonia (R01560, EC 3.5.4.4). Catalysed by adenosine deaminase: D8682_01195, D8682_26470; purine-nucleoside/S-methyl-5'-thioadenosine phosphorylase / adenosine deaminase: pgeF (D8682_21170).
5. Inosine <=> Hypoxanthine. Inosine + Orthophosphate <=> Hypoxanthine + alpha-D-Ribose 1-phosphate (R01863, EC 2.4.2.1). Catalysed by purine-nucleoside phosphorylase: xapA (D8682_07890); purine-nucleoside phosphorylase: deoD (D8682_18765); purine-nucleoside/S-methyl-5'-thioadenosine phosphorylase / adenosine deaminase: pgeF; purine/pyrimidine-nucleoside phosphorylase: D8682_10600.
6. Hypoxanthine => Xanthine. Hypoxanthine + NAD+ + H2O <=> Xanthine + NADH + H+ (R01768, EC 1.17.1.4). Catalysed by xanthine dehydrogenase small subunit: xdhA (D8682_03850); xanthine dehydrogenase large subunit: xdhB (D8682_03845).
7. Xanthine => Urate. Xanthine + NAD+ + H2O <=> Urate + NADH + H+ (R02103, EC 1.17.1.4). Catalysed by xanthine dehydrogenase small subunit: xdhA; xanthine dehydrogenase large subunit: xdhB.

[Adenine ribonucleotide biosynthesis, IMP => ADP,ATP (module M00049, complete in this genome)]
1. IMP => N6-(1,2-Dicarboxyethyl)-AMP. GTP + IMP + L-Aspartate <=> GDP + Orthophosphate + N6-(1,2-Dicarboxyethyl)-AMP (R01135, EC 6.3.4.4). Catalysed by adenylosuccinate synthase: D8682_13255.
2. N6-(1,2-Dicarboxyethyl)-AMP => AMP. N6-(1,2-Dicarboxyethyl)-AMP <=> Fumarate + AMP (R01083, EC 4.3.2.2). Catalysed by adenylosuccinate lyase: D8682_02850, D8682_07085, D8682_24580.
3. AMP <=> ADP. ATP + AMP <=> 2 ADP (R00127, EC 2.7.4.3). Catalysed by adenylate kinase: D8682_10070.
4. ADP <=> ATP. ATP + NDP <=> ADP + Nucleoside triphosphate (R00331, EC 2.7.4.6). Catalysed by nucleoside-diphosphate kinase: D8682_21565.

[Guanine ribonucleotide degradation, GMP => Urate (module M00959, complete in this genome)]
1. GMP => Guanosine. GMP + H2O <=> Guanosine + Orthophosphate (R01227, EC 3.1.3.5, 3.1.3.-). Catalysed by 5'-nucleotidase: D8682_09050; 5'/3'-nucleotidase: surE; 5'-nucleotidase / UDP-sugar diphosphatase: D8682_10045; GMP/IMP 5'-nucleotidase: D8682_17035.
2. Guanosine <=> Guanine. Guanosine + Orthophosphate <=> Guanine + alpha-D-Ribose 1-phosphate (R02147, EC 2.4.2.1). Catalysed by purine-nucleoside phosphorylase: xapA; purine-nucleoside phosphorylase: deoD; purine-nucleoside/S-methyl-5'-thioadenosine phosphorylase / adenosine deaminase: pgeF; purine/pyrimidine-nucleoside phosphorylase: D8682_10600.
3. Guanine => Xanthine. Guanine + H2O <=> Xanthine + Ammonia (R01676, EC 3.5.4.3). Catalysed by guanine deaminase: guaD (D8682_03855).
4. Xanthine => Urate. Reaction R02103 (xdhA, xdhB), as in step 7 of module M00958.

[Further reactions]
AMP => Adenine. AMP + H2O <=> Adenine + D-Ribose 5-phosphate (R00182, EC 3.2.2.4). Catalysed by AMP nucleosidase: D8682_06030; pyrimidine/purine-5'-nucleotide nucleosidase: D8682_20215.
Adenine <=> AMP. AMP + Diphosphate <=> Adenine + 5-Phospho-alpha-D-ribose 1-diphosphate (R00190, EC 2.4.2.7). Catalysed by adenine phosphoribosyltransferase: D8682_10115.
Hypoxanthine => IMP. IMP + Diphosphate <=> Hypoxanthine + 5-Phospho-alpha-D-ribose 1-diphosphate (R01132, EC 2.4.2.8). Catalysed by hypoxanthine phosphoribosyltransferase: D8682_11315.
GMP => IMP. IMP + Ammonia + NADP+ <=> GMP + NADPH + H+ (R01134, EC 1.7.1.7). Catalysed by GMP reductase: D8682_11460.
dGTP => Deoxyguanosine. dGTP + H2O <=> Deoxyguanosine + Triphosphate (R01856, EC 3.1.5.1). Catalysed by dGTPase: D8682_11160.
dGMP => Deoxyguanosine. dGMP + H2O <=> Deoxyguanosine + Orthophosphate (R01968, EC 3.1.3.5, 3.1.3.89). Catalysed by 5'-nucleotidase: D8682_09050; 5'/3'-nucleotidase: surE; 5'-deoxynucleotidase: D8682_22600; 5'-nucleotidase / UDP-sugar diphosphatase: D8682_10045.
Deoxyguanosine <=> Guanine. Deoxyguanosine + Orthophosphate <=> Guanine + 2-Deoxy-D-ribose 1-phosphate (R01969, EC 2.4.2.1). Catalysed by purine-nucleoside phosphorylase: xapA; purine-nucleoside phosphorylase: deoD.
Guanine => GMP. GMP + Diphosphate <=> Guanine + 5-Phospho-alpha-D-ribose 1-diphosphate (R01229, EC 2.4.2.22, 2.4.2.8). Catalysed by hypoxanthine phosphoribosyltransferase: D8682_11315; xanthine phosphoribosyltransferase: D8682_10745.
dGMP <=> dGDP. ATP + dGMP <=> ADP + dGDP (R02090, EC 2.7.4.8). Catalysed by guanylate kinase: D8682_15275.
CMP => Cytosine. CMP + H2O <=> Cytosine + D-Ribose 5-phosphate (R00510, EC 3.2.2.10). Catalysed by pyrimidine/purine-5'-nucleotide nucleosidase: D8682_20215.
Cytosine => Uracil. Cytosine + H2O <=> Uracil + Ammonia (R00974, EC 3.5.4.1). Catalysed by cytosine/creatinine deaminase: D8682_17190.
Uracil => UMP. UMP + Diphosphate <=> Uracil + 5-Phospho-alpha-D-ribose 1-diphosphate (R00966, EC 2.4.2.9). Catalysed by uracil phosphoribosyltransferase: D8682_21690.
UMP => Uridine. UMP + H2O <=> Uridine + Orthophosphate (R00963, EC 3.1.3.5, 3.1.3.-). Catalysed by 5'-nucleotidase: D8682_09050; 5'/3'-nucleotidase: surE; pyrimidine 5'-nucleotidase: D8682_18710; 5'-nucleotidase / UDP-sugar diphosphatase: D8682_10045.
Uridine => UMP. ATP + Uridine <=> ADP + UMP (R00964, EC 2.7.1.48). Catalysed by uridine kinase: D8682_23880.
UMP => Uracil. UMP + H2O <=> Uracil + D-Ribose 5-phosphate (R12955, EC 3.2.2.10). Catalysed by pyrimidine/purine-5'-nucleotide nucleosidase: D8682_20215.
Uridine => UMP. GTP + Uridine <=> GDP + UMP (R00968, EC 2.7.1.48). Catalysed by uridine kinase: D8682_23880.
Uridine <=> Uracil. Uridine + Orthophosphate <=> Uracil + alpha-D-Ribose 1-phosphate (R01876, EC 2.4.2.2, 2.4.2.3). Catalysed by uridine phosphorylase: D8682_14505; purine/pyrimidine-nucleoside phosphorylase: D8682_10600.
CMP => Cytidine. CMP + H2O <=> Cytidine + Orthophosphate (R00511, EC 3.1.3.5, 3.1.3.-). Catalysed by 5'-nucleotidase: D8682_09050; 5'/3'-nucleotidase: surE; pyrimidine 5'-nucleotidase: D8682_18710; 5'-nucleotidase / UDP-sugar diphosphatase: D8682_10045.
Cytidine => CMP. ATP + Cytidine <=> ADP + CMP (R00513, EC 2.7.1.48). Catalysed by uridine kinase: D8682_23880.
CMP <=> CDP. ATP + CMP <=> ADP + CDP (R00512, EC 2.7.4.25). Catalysed by CMP/dCMP kinase: D8682_07610.
Cytidine => CMP. GTP + Cytidine <=> GDP + CMP (R00517, EC 2.7.1.48). Catalysed by uridine kinase: D8682_23880.
Cytidine => Uridine. Cytidine + H2O <=> Uridine + Ammonia (R01878, EC 3.5.4.5). Catalysed by cytidine deaminase: D8682_23210.
Cytidine <=> Cytosine. Cytidine + Orthophosphate <=> Cytosine + alpha-D-Ribose 1-phosphate (R02296, EC 2.4.2.2). Catalysed by purine/pyrimidine-nucleoside phosphorylase: D8682_10600.
dCTP => dCMP. dCTP + H2O <=> dCMP + Diphosphate (R01668, EC 3.6.1.65). Catalysed by (d)CTP diphosphatase: D8682_24895.
dUMP => dUDP. ATP + dUMP <=> ADP + dUDP (R02098, EC 2.7.4.9). Catalysed by dTMP kinase: D8682_06530.
dUMP => Deoxyuridine. dUMP + H2O <=> Deoxyuridine + Orthophosphate (R02102, EC 3.1.3.5, 3.1.3.89, 3.1.3.-). Catalysed by 5'-nucleotidase: D8682_09050; 5'/3'-nucleotidase: surE; 5'-deoxynucleotidase: D8682_22600; pyrimidine 5'-nucleotidase: D8682_18710; 5'-nucleotidase / UDP-sugar diphosphatase: D8682_10045.
Deoxyuridine => dUMP. ATP + Deoxyuridine <=> ADP + dUMP (R02099, EC 2.7.1.21). Catalysed by thymidine kinase: D8682_26055.
dCMP => Deoxycytidine. dCMP + H2O <=> Deoxycytidine + Orthophosphate (R01664, EC 3.1.3.5, 3.1.3.89, 3.1.3.-). Catalysed by 5'-nucleotidase: D8682_09050; 5'/3'-nucleotidase: surE; 5'-deoxynucleotidase: D8682_22600; pyrimidine 5'-nucleotidase: D8682_18710; 5'-nucleotidase / UDP-sugar diphosphatase: D8682_10045.
dCMP <=> dCDP. ATP + dCMP <=> ADP + dCDP (R01665, EC 2.7.4.25). Catalysed by CMP/dCMP kinase: D8682_07610.
Deoxycytidine => Deoxyuridine. Deoxycytidine + H2O <=> Deoxyuridine + Ammonia (R02485, EC 3.5.4.5). Catalysed by cytidine deaminase: D8682_23210.
dCTP => dUTP. dCTP + H2O <=> dUTP + Ammonia (R02325, EC 3.5.4.13). Catalysed by dCTP deaminase: D8682_23885.
dTMP => Thymidine. dTMP + H2O <=> Thymidine + Orthophosphate (R01569, EC 3.1.3.5, 3.1.3.89, 3.1.3.-). Catalysed by 5'-nucleotidase: D8682_09050; 5'/3'-nucleotidase: surE; 5'-deoxynucleotidase: D8682_22600; pyrimidine 5'-nucleotidase: D8682_18710; 5'-nucleotidase / UDP-sugar diphosphatase: D8682_10045.
Thymidine => dTMP. ATP + Thymidine <=> ADP + dTMP (R01567, EC 2.7.1.21). Catalysed by thymidine kinase: D8682_26055.
dTMP => Thymine. dTMP + H2O <=> Thymine + 2-Deoxy-D-ribose 1-phosphate (R12956, EC 3.2.2.10). Catalysed by pyrimidine/purine-5'-nucleotide nucleosidase: D8682_20215.
Thymidine <=> Thymine. Thymidine + Orthophosphate <=> Thymine + 2-Deoxy-D-ribose 1-phosphate (R01570, EC 2.4.2.2, 2.4.2.4). Catalysed by thymidine phosphorylase: deoA (D8682_18750); purine/pyrimidine-nucleoside phosphorylase: D8682_10600.
dTTP => dTMP. dTTP + H2O <=> dTMP + Diphosphate (R11323, EC 3.6.1.9, 3.6.1.-). Catalysed by nucleoside triphosphate diphosphatase: D8682_20280; nucleoside triphosphate pyrophosphatase: D8682_17800.
Inosine <=> IMP. ATP + Inosine <=> ADP + IMP (R01131, EC 2.7.1.73). Catalysed by inosine kinase: D8682_10060.
Adenosine <=> Adenine. Adenosine + Orthophosphate <=> Adenine + alpha-D-Ribose 1-phosphate (R01561, EC 2.4.2.1). Catalysed by purine-nucleoside phosphorylase: xapA; purine-nucleoside phosphorylase: deoD; purine-nucleoside/S-methyl-5'-thioadenosine phosphorylase / adenosine deaminase: pgeF; purine/pyrimidine-nucleoside phosphorylase: D8682_10600.
Xanthine => Xanthosine 5'-phosphate. Xanthosine 5'-phosphate + Diphosphate <=> Xanthine + 5-Phospho-alpha-D-ribose 1-diphosphate (R02142, EC 2.4.2.22, 2.4.2.8). Catalysed by hypoxanthine phosphoribosyltransferase: D8682_11315; xanthine phosphoribosyltransferase: D8682_10745.
Xanthosine 5'-phosphate => Xanthosine. Xanthosine 5'-phosphate + H2O <=> Xanthosine + Orthophosphate (R02719, EC 3.1.3.5). Catalysed by 5'-nucleotidase: D8682_09050; 5'/3'-nucleotidase: surE; 5'-nucleotidase / UDP-sugar diphosphatase: D8682_10045.
Xanthosine <=> Xanthine. Xanthosine + Orthophosphate <=> Xanthine + alpha-D-Ribose 1-phosphate (R02297, EC 2.4.2.1). Catalysed by purine-nucleoside phosphorylase: xapA; purine-nucleoside phosphorylase: deoD; purine/pyrimidine-nucleoside phosphorylase: D8682_10600.
ATP => AMP. ATP + H2O <=> AMP + Diphosphate (R00087, EC 3.6.1.9). Catalysed by nucleoside triphosphate diphosphatase: D8682_20280.
ATP => dATP. ATP + Formate <=> dATP + CO2 + H2O (R11634, EC 1.1.98.6). Catalysed by ribonucleoside-triphosphate reductase (formate): D8682_18255.
GTP => GMP. GTP + H2O <=> GMP + Diphosphate (R00426, EC 3.6.1.9). Catalysed by nucleoside triphosphate diphosphatase: D8682_20280.
GTP => dGTP. GTP + Formate <=> dGTP + CO2 + H2O (R11633, EC 1.1.98.6). Catalysed by ribonucleoside-triphosphate reductase (formate): D8682_18255.
UTP => UMP. UTP + H2O <=> UMP + Diphosphate (R00662, EC 3.6.1.9, 3.6.1.-). Catalysed by nucleoside triphosphate diphosphatase: D8682_20280; nucleoside triphosphate pyrophosphatase: D8682_17800; UTP pyrophosphatase: D8682_18435.
UTP => dUTP. UTP + Formate <=> dUTP + CO2 + H2O (R11635, EC 1.1.98.6). Catalysed by ribonucleoside-triphosphate reductase (formate): D8682_18255.
CTP => CMP. CTP + H2O <=> CMP + Diphosphate (R00515, EC 3.6.1.65, 3.6.1.9, 3.6.1.-). Catalysed by nucleoside triphosphate diphosphatase: D8682_20280; nucleoside triphosphate pyrophosphatase: D8682_17800; (d)CTP diphosphatase: D8682_24895.
CTP => dCTP. CTP + Formate <=> dCTP + CO2 + H2O (R11636, EC 1.1.98.6). Catalysed by ribonucleoside-triphosphate reductase (formate): D8682_18255.
Guanosine <=> GMP. ATP + Guanosine <=> ADP + GMP (R01228, EC 2.7.1.73). Catalysed by inosine kinase: D8682_10060.
XTP => Xanthosine 5'-phosphate. XTP + H2O <=> Xanthosine 5'-phosphate + Diphosphate (R02720, EC 3.6.1.66). Catalysed by XTP/dITP diphosphohydrolase: D8682_19260.
dIDP <=> dITP. ATP + dIDP <=> ADP + dITP (R03530, EC 2.7.4.6). Catalysed by nucleoside-diphosphate kinase: D8682_21565.
dITP => 2'-Deoxyinosine 5'-phosphate. dITP + H2O <=> 2'-Deoxyinosine 5'-phosphate + Diphosphate (R03531, EC 3.6.1.66). Catalysed by XTP/dITP diphosphohydrolase: D8682_19260.
2'-Deoxyinosine 5'-phosphate => Deoxyinosine. 2'-Deoxyinosine 5'-phosphate + H2O <=> Deoxyinosine + Orthophosphate (R12958, EC 3.1.3.5, 3.1.3.89). Catalysed by 5'-nucleotidase: D8682_09050; 5'/3'-nucleotidase: surE; 5'-deoxynucleotidase: D8682_22600; 5'-nucleotidase / UDP-sugar diphosphatase: D8682_10045.
Deoxyinosine <=> Hypoxanthine. Deoxyinosine + Orthophosphate <=> Hypoxanthine + 2-Deoxy-D-ribose 1-phosphate (R02748, EC 2.4.2.1). Catalysed by purine-nucleoside phosphorylase: xapA; purine-nucleoside phosphorylase: deoD.
XTP => XDP. XTP + H2O <=> XDP + Orthophosphate (R12589, EC 3.6.1.73). Catalysed by inosine/xanthosine triphosphatase: D8682_18815.
ITP => IDP. ITP + H2O <=> IDP + Orthophosphate (R00719, EC 3.6.1.73). Catalysed by inosine/xanthosine triphosphatase: D8682_18815.
IDP <=> ITP. ATP + IDP <=> ADP + ITP (R00722, EC 2.7.4.6). Catalysed by nucleoside-diphosphate kinase: D8682_21565.
dAMP <=> dADP. ATP + dAMP <=> ADP + dADP (R01547, EC 2.7.4.3). Catalysed by adenylate kinase: D8682_10070.
dAMP => Deoxyadenosine. dAMP + H2O <=> Deoxyadenosine + Orthophosphate (R02088, EC 3.1.3.5, 3.1.3.89). Catalysed by 5'-nucleotidase: D8682_09050; 5'/3'-nucleotidase: surE; 5'-deoxynucleotidase: D8682_22600; 5'-nucleotidase / UDP-sugar diphosphatase: D8682_10045.
Deoxyadenosine => Deoxyinosine. Deoxyadenosine + H2O <=> Deoxyinosine + Ammonia (R02556, EC 3.5.4.4). Catalysed by adenosine deaminase: D8682_01195, D8682_26470.
Deoxyadenosine <=> Adenine. Deoxyadenosine + Orthophosphate <=> Adenine + 2-Deoxy-D-ribose 1-phosphate (R02557, EC 2.4.2.1). Catalysed by purine-nucleoside phosphorylase: xapA; purine-nucleoside phosphorylase: deoD.

[Modules complete in this genome]
Adenine ribonucleotide biosynthesis, IMP => ADP,ATP (M00049)
Guanine ribonucleotide biosynthesis, IMP => GDP,GTP (M00050)
Pyrimidine ribonucleotide biosynthesis, UMP => UDP/UTP,CDP/CTP (M00052)
Deoxyribonucleotide biosynthesis, ADP/GDP/CDP/UDP => dATP/dGTP/dCTP/dUTP (M00053)
Pyrimidine deoxyribonucleotide biosynthesis, UDP => dTTP (M00938)
Guanine ribonucleotide degradation, GMP => Urate (M00959)
Adenine ribonucleotide degradation, AMP => Urate (M00958)
